seleno-amino acid biosynthesis (plants) in an organism or community that the file does not name
Subsystem of output_orthofinder_from_UTI89 (PaulineGHG/aucomana), a genome-scale metabolic model of an organism or community that the file does not name. It holds 3 reactions and 4 genes.

- seleno-L-homocysteine + 5-methyltetrahydropteroyl tri-L-glutamate → L-selenomethionine + tetrahydropteroyl tri-L-glutamate in the cytosol. 5-methyltetrahydropteroyltriglutamate-- homocysteine methyltransferase, encoded by ECIAI1_4024.
- L-serine + acetyl-CoA → O-acetyl-L-serine + CoA in the cytosol. serine acetyltransferase, encoded by ECIAI1_3780.
- O-acetyl-L-serine + hydrogen selenide → L-selenocysteine + acetate + H+ in the cytosol. O-acetylserine sulfhydrolase A, encoded by (ECIAI1_2478) or (ECIAI1_2472).